One subsystem of B_obeum (behzadk/ParaGEM), a genome-scale metabolic model of an organism or community that the file does not name: 10 reactions.
The model file names no subsystems; reactions are grouped by the subsystem or pathway that their identifiers have in BiGG, VMH, KEGG or MetaCyc, so a group may be only a fragment of its pathway.

- ATP + Coenzyme A + Fatty acid (Iso-C14:0) → AMP + Diphosphate + Iso C140 CoA in the cytosol. Fatty acid  CoA ligase  Iso C140, no gene assigned.
- 0.1 Palmitoyl-CoA (n-C16:0CoA) + 0.03 Tetradecanoyl-CoA (n-C14:0CoA) + 0.01 1 Acyl sn glycerol 3 phsophate + 0.07 Iso C170 CoA + 0.17 Anteiso C170 CoA + 0.01 Iso C140 CoA + 0.2 Iso C150 CoA + 0.34 Anteiso C150 CoA + 0.05 Iso C160 CoA + 0.03 Stearyl CoA n C180CoA ⇌ Coenzyme A + 0.01 1 2 diacyl sn glycerol 3 phosphate in the cytosol. 1 acylglycerol 3 phosphate O acyltransferase, no gene assigned.
- H2O + 0.01 1 2 diacyl sn glycerol 3 phosphate → Phosphate + 0.01 1 2 diacylglycerol in the cytosol. Phosphatidic acid phosphatase, no gene assigned.
- 2 UDPglucose + 0.01 1 2 diacylglycerol → 2 H+ + 2 UDP + 0.01 Diglucosyl 1 2 diacylglycerol in the cytosol. UDP glucosyltransferase  diglucosyl, no gene assigned.
- Glycerol 3-phosphate + 0.1 Palmitoyl-CoA (n-C16:0CoA) + 0.03 Tetradecanoyl-CoA (n-C14:0CoA) + 0.07 Iso C170 CoA + 0.17 Anteiso C170 CoA + 0.01 Iso C140 CoA + 0.2 Iso C150 CoA + 0.34 Anteiso C150 CoA + 0.05 Iso C160 CoA + 0.03 Stearyl CoA n C180CoA → Coenzyme A + 0.01 1 Acyl sn glycerol 3 phsophate in the cytosol. Glycerol 3 phosphate O acyltransferase, no gene assigned.
- ATP + Coenzyme A + Fatty acid (Anteiso-C15:0) → AMP + Diphosphate + Anteiso C150 CoA in the cytosol. Fatty acid  CoA ligase  anteiso C150, no gene assigned.
- ATP + Coenzyme A + Fatty acid (Iso-C15:0) → AMP + Diphosphate + Iso C150 CoA in the cytosol. Fatty acid  CoA ligase  Iso C150, no gene assigned.
- ATP + Coenzyme A + Fatty acid (iso-C16:0) → AMP + Diphosphate + Iso C160 CoA in the cytosol. Fatty acid  CoA ligase  Iso C160, no gene assigned.
- ATP + Coenzyme A + Fatty acid (Anteiso-C17:0) → AMP + Diphosphate + Anteiso C170 CoA in the cytosol. Fatty acid  CoA ligase  anteiso C170, no gene assigned.
- ATP + Coenzyme A + Fatty acid (Iso-C17:0) → AMP + Diphosphate + Iso C170 CoA in the cytosol. Fatty acid  CoA ligase  Iso C170, no gene assigned.

Subsystem: Lipids